Phosphonate and phosphinate metabolism in an organism or community that the file does not name
Subsystem of SRR9220244.asm1 (Gibbons-Lab/2021_microbiome_course_data), a genome-scale metabolic model of an organism or community that the file does not name. It holds 3 reactions and 1 gene.
The model file names no subsystems; reactions are grouped by the subsystem or pathway that their identifiers have in BiGG, VMH, KEGG or MetaCyc, so a group may be only a fragment of its pathway.

- 2-Aminoethylphosphonate + Pyruvate <-> L-Alanine + Phosphonoacetaldehyde + H+ in the cytosol. 2 aminoethylphosphonate pyruvate transaminase, no gene assigned.
- Nicotinamide adenine dinucleotide - reduced + O2 + Phosphonoacetaldehyde <-> H2O + Nicotinamide adenine dinucleotide + Phosphonoacetate in the cytosol. Phosphonoaldehyde dehydrogenase   NADH, no gene assigned.
- H2O + Phosphonoacetate -> Acetate + Phosphate in the cytosol. Phosphonoacetate hydrolase, encoded by k141_39_93.